Gut microbiome atlas model msp_0091: Riboflavin metabolism
Organism: Prevotella sp. CAG:604 (metagenomic species pangenome msp_0091)
11 reactions.
The model file names no subsystems; reactions are grouped by the subsystem or pathway that their identifiers have in BiGG, VMH, KEGG or MetaCyc, so a group may be only a fragment of its pathway.

reaction | equation | compartment | EC | gene rule | PMID
GTP 7,8-8,9-dihydrolase (pyrophosphate-forming) | 3 H2O + GTP -> PPi + Formate + H+ + 2,5-Diamino-6-(5'-phosphoribosylamino)-4-pyrimidineone | cytosol | 3.5.4.25 | - | -
2,5-Diamino-6-hydroxy-4-(5-phosphoribosylamino)-pyrimidine | H2O + H+ + 2,5-Diamino-6-(5'-phosphoribosylamino)-4-pyrimidineone -> NH3 + 5-Amino-6--5-phosphoribosylaminouracil | cytosol | 3.5.4.26 | - | -
5-amino-6-(5-phosphoribitylamino)uracil:NADP+ 1'-oxidoreductase | NADPH + H+ + 5-Amino-6--5-phosphoribosylaminouracil -> NADP + 5-Amino-6--5-phosphoribitylaminouracil | cytosol | 1.1.1.193 | - | -
pyrimidine phosphatase | H2O + 5-Amino-6--5-phosphoribitylaminouracil -> Phosphate + H+ + 4--1-D-Ribitylamino-5-aminouracil | cytosol | 3.1.3.- | - | -
6,7-Dimethyl-8-(1-D-ribityl)lumazine:6,7-dimethyl-8-(1-D-ribityl) | 4--1-D-Ribitylamino-5-aminouracil + 3-4-dihydroxy-2-butanone4-phosphate <-> 2 H2O + Phosphate + H+ + 6-7-Dimethyl-8--1-D-ribityllumazine | cytosol | 2.5.1.9 | - | -
6,7-Dimethyl-8-(1-D-ribityl)lumazine:6,7-dimethyl-8-(1-D-ribityl) | 2 6-7-Dimethyl-8--1-D-ribityllumazine -> Riboflavin + 4--1-D-Ribitylamino-5-aminouracil | cytosol | 2.5.1.9 | - | -
ATP:riboflavin 5'-phosphotransferase | ATP + Riboflavin -> ADP + FMN | cytosol | 2.7.1.26 | - | -
FAD nucleotidohydrolase | AMP + FMN -> H2O + FAD | cytosol | 3.6.1.9, 3.6.1.18 | - | -
ATP:FMN adenylyltransferase | ATP + FMN -> PPi + FAD | cytosol | 2.7.7.2 | - | -
Riboflavin-5-phosphate phosphohydrolase (acid optimum) | H2O + FMN -> Phosphate + H+ + Riboflavin | cytosol | 3.1.3.2 | - | -
3,4-Dihydroxy-2-butanone 4-phosphate synthase | D-Ribulose5-phosphate -> Formate + H+ + 3-4-dihydroxy-2-butanone4-phosphate | cytosol | 4.1.99.12 | - | -